Path2Models BMID000000140413: Novobiocin biosynthesis
Organism: Pirellula staleyi (strain ATCC 27377 / DSM 6068 / ICPB 4128)
1 reaction and 3 genes.
The model assigns no subsystems; reactions are grouped by the KEGG pathway of their KEGG reaction, so a group may be only a fragment of its pathway. Arrows are two-way because the pipeline did not curate directions.

reaction | equation | compartment | EC | gene rule | PMID
L-tyrosine:2-oxoglutarate aminotransferase | 2-oxoglutarate + L-tyrosine zwitterion <=> 3-(4-hydroxyphenyl)pyruvate + L-glutamate | intracellular | 2.6.1.1, 2.6.1.5, 2.6.1.57, 2.6.1.9 | Psta_3019 or Psta_4235 or Psta_4386 | -